One subsystem of AGORA2 Salmonella enterica subsp enterica serovar Agona str 69 H 06, a genome-scale metabolic model of Salmonella enterica subsp enterica serovar Agona str 69 H 06, version 2.01: 33 reactions and 64 genes.

1. S-(2-Hydroxyacyl)glutathione hydrolase
   H2O + S-(2-Hydroxyacyl)glutathione <-> 2-Hydroxy carboxylate + Reduced glutathione  (cytosol)
   Genes: WP_000286123.1

2. Lactoylglutathione Lyase, EC 4.4.1.5
   Reduced glutathione + methylglyoxal -> (R)-S-lactoylglutathionate(1-)  (cytosol)
   Genes: WP_001237787.1 or SA69_RS08460

3. Hydroxyacylglutathione Hydrolase, EC 3.1.2.6
   H2O + (R)-S-lactoylglutathionate(1-) -> Reduced glutathione + H+ + D-lactate  (cytosol)
   Genes: (WP_001052773.1 or SA69_RS07905) or WP_000286123.1

4. D-Lactate dehydrogenase irreversible, EC 1.1.2.4, 1.1.2.5
   2 Ferricytochrome c + D-lactate -> 2 Ferrocytochrome C + 2 H+ + Pyruvate  (cytosol)
   Genes: SA69_RS19645 or WP_000095234.1 or SA69_RS21330

5. 2-aceto-2-hydroxybutanoate synthase, EC 2.2.1.6
   2-Oxobutanoate + H+ + Pyruvate -> (S)-2-Aceto-2-hydroxybutanoate + CO2  (cytosol)
   Genes: WP_000168438.1

6. acetylenedicarboxylate carboxy-lyase (pyruvate-forming)
   Acetylenedicarboxylate + H2O + H+ <-> CO2 + Pyruvate  (cytosol)
   Genes: WP_001173237.1

7. D-Lactate Dehydrogenase, EC 1.1.1.28
   D-lactate + NAD+ <-> H+ + NADH + Pyruvate  (cytosol)
   Genes: (WP_000095234.1 or SA69_RS19645 or SA69_RS21330) or (SA69_RS21330 or WP_000095234.1 or SA69_RS19645)

8. pyruvate formate lyase, EC 2.3.1.54
   CoA + Pyruvate -> Acetyl-CoA + Formate  (cytosol)
   Genes: (SA69_RS22700 or SA69_RS12530 or SA69_RS17695) or (SA69_RS12520 or SA69_RS17690)

9. acetaldehyde dehydrogenase (acetylating), EC 1.2.1.10
   Acetaldehyde + CoA + NAD+ <-> Acetyl-CoA + H+ + NADH  (cytosol)
   Genes: SA69_RS19985 or SA69_RS24830

10. Acetyl-CoA:carbon-dioxide ligase (ADP-forming), EC 6.4.1.2
   Acetyl-CoA + Carboxybiotin-carboxyl-carrier protein -> Holocarboxylase (biotin covalent bound to Lys residue of apoC) + Malonyl-CoA  (cytosol)
   Genes: SA69_RS20475 and SA69_RS27500

11. Pyruvate-flavodoxin oxidoreductase (EC 1.2.7.-), EC 1.2.7.1
   Acetyl-CoA + CO2 + Reduced ferredoxin <-> CoA + Oxidized ferredoxin + H+ + Pyruvate  (cytosol)
   Genes: SA69_RS19660

12. pyruvate oxidase, EC 1.2.2.2
   H2O + Pyruvate + Ubiquinone-8 -> Acetate + CO2 + Ubiquinol-8  (cytosol)
   Genes: SA69_RS17465

13. acetate kinase, EC 2.7.2.1
   Acetate + ATP <-> Acetyl phosphate + ADP  (cytosol)
   Genes: (SA69_RS20620 or WP_000095689.1 or SA69_RS22695) or (WP_001001854.1 or SA69_RS22695 or WP_000120647.1)

14. acylphosphatase (2), EC 3.6.1.7
   Acetyl phosphate + H2O -> Acetate + H+ + phosphate  (cytosol)
   Genes: SA69_RS13055

15. Pyrophosphate:acetate phosphotransferase
   Acetate + Diphosphate -> Acetyl phosphate + phosphate  (cytosol)
   Genes: WP_000855343.1 or SA69_RS26900 or WP_000428749.1 or SA69_RS16715

16. phosphotransacetylase, EC 2.3.1.8
   Acetyl-CoA + phosphate <-> Acetyl phosphate + CoA  (cytosol)
   Genes: SA69_RS20615 or WP_000086692.1

17. pyruvate decarboxylase, EC 4.1.1.1
   H+ + Pyruvate -> Acetaldehyde + CO2  (cytosol)
   Genes: SA69_RS27150 or SA69_RS27150

18. pyruvate oxidase, EC 1.2.3.3
   H+ + O2 + phosphate + Pyruvate -> Acetyl phosphate + CO2 + Hydrogen peroxide  (cytosol)
   Genes: WP_000815324.1

19. D-lactate dehydrogenase, EC 1.1.2.4
   D-lactate + Ubiquinone-8 -> Pyruvate + Ubiquinol-8  (cytosol)
   Genes: SA69_RS21330 or WP_000095234.1 or SA69_RS19645

20. aldehyde dehydrogenase (aminoacetaldehyde, nad[c]), EC 1.2.1.3
   Aminoacetaldehyde + H2O + NAD+ <-> Glycine + 2 H+ + NADH  (cytosol)
   Genes: WP_000153505.1 or WP_000985847.1 or WP_001075642.1 or SA69_RS24095 or WP_001097674.1 or WP_000183988.1

21. (R)-Acetoin racemase
   (R)-Acetoin <-> (S)-Acetoin  (cytosol)
   Genes: SA69_RS21755 or WP_000816286.1 or SA69_RS28560

22. 2-Oxogluterate synthase, EC 1.2.4.2, 1.8.1.4, 2.3.1.61
   CO2 + NADH + Succinyl-CoA -> 2-Oxoglutarate + CoA + NAD+  (cytosol)
   Genes: SA69_RS17230 or SA69_RS17225 or WP_000972961.1

23. alcohol dehydrogenase (glycerol), EC 1.1.1.1
   D-Glyceraldehyde + H+ + NADH <-> Glycerol + NAD+  (cytosol)
   Genes: SA69_RS24830 or SA69_RS19240 or WP_000864936.1 or WP_000152567.1 or SA69_RS26805

24. 2-Hydroxyethylenedicarboxylate hydro-lyase
   enol-Oxaloacetate <-> Acetylenedicarboxylate + H2O  (cytosol)
   Genes: WP_001173237.1

25. Lactaldehyde Dehydrogenase, EC 1.2.1.22
   H2O + (S)-lactaldehyde + NAD+ -> 2 H+ + L-lactate + NADH  (cytosol)
   Genes: SA69_RS11960 or SA69_RS21000

26. S lactate acetaldehyde lyase formate forming
   L-lactate -> Acetaldehyde + Formate  (cytosol)
   Genes: SA69_RS23515

27. L-Lactate dehydrogenase, irreversible
   2 Ferricytochrome c + L-lactate -> 2 Ferrocytochrome C + 2 H+ + Pyruvate  (cytosol)
   Genes: SA69_RS16265

28. L-Lactate dehydrogenase (ubiquinone), EC 1.1.2.3
   L-lactate + Ubiquinone-8 -> Pyruvate + Ubiquinol-8  (cytosol)
   Genes: SA69_RS16265

29. L-Lactate dehydrogenase (menaquinone), EC 1.1.2.3
   L-lactate + Menaquinone 8 -> Menaquinol 8 + Pyruvate  (cytosol)
   Genes: SA69_RS16265

30. Lactaldehyde reductase (glycolaldehyde)
   glycolaldehyde + H+ + NADH <-> 1,2-Ethanediol + NAD+  (cytosol)
   Genes: WP_000013562.1 or WP_000009261.1 or SA69_RS18200

31. Malic Enzyme (NADP), EC 1.1.1.40
   L-malate + NADP+ -> CO2 + NADPH + Pyruvate  (cytosol)
   Genes: SA69_RS20025 or WP_000344299.1

32. Methylglyoxal Synthase, EC 4.2.3.3
   Dihydroxyacetone phosphate -> methylglyoxal + phosphate  (cytosol)
   Genes: SA69_RS13020 or WP_000424187.1

33. phosphoenolpyruvate carboxylase, EC 4.1.1.31
   CO2 + H2O + Phosphoenolpyruvate -> H+ + Oxaloacetate + phosphate  (cytosol)
   Genes: WP_001005548.1 or SA69_RS21920

Subsystem: Pyruvate metabolism